A KEGG organism pathway
Organism: Candidatus Nitrosocaldus cavascurensis (Prokaryotes > Archaea > Nitrososphaerota > Nitrosocaldus)
Derived from the reference map by orthology, which does not show that the pathway is active here.

[Reactions]
  2-Hydroxymuconate <=> gamma-Oxalocrotonate (R03966, EC 5.3.2.6). Catalysed by 4-oxalocrotonate tautomerase: NCAV_0089.
  2-Hydroxy-5-methyl-cis,cis-muconate <=> 2-Oxo-5-methyl-cis-muconate (R05389, EC 5.3.2.6). Catalysed by 4-oxalocrotonate tautomerase: NCAV_0089.
  trans-Cinnamate => cis-3-(3-Carboxyethenyl)-3,5-cyclohexadiene-1,2-diol. trans-Cinnamate + Oxygen + NADH + H+ <=> cis-3-(3-Carboxyethenyl)-3,5-cyclohexadiene-1,2-diol + NAD+ (R06783, EC 1.14.12.19). Catalysed by 3-phenylpropionate/trans-cinnamate dioxygenase ferredoxin component: NCAV_0226.
  Phenol => 4-Hydroxybenzoate. 4-Hydroxybenzoate <=> Phenol + CO2 (R01238, EC 4.1.1.61). Catalysed by flavin prenyltransferase: ubiX (NCAV_1127).
  Phenylpropanoate => cis-3-(Carboxy-ethyl)-3,5-cyclo-hexadiene-1,2-diol. Phenylpropanoate + Oxygen + NADH + H+ <=> cis-3-(Carboxy-ethyl)-3,5-cyclo-hexadiene-1,2-diol + NAD+ (R06782, EC 1.14.12.19). Catalysed by 3-phenylpropionate/trans-cinnamate dioxygenase ferredoxin component: NCAV_0226.
  1-Hydroxymethylnaphthalene => 1-Naphthaldehyde. 1-Hydroxymethylnaphthalene + NAD+ <=> 1-Naphthaldehyde + NADH + H+ (R06917, EC 1.1.1.1). Catalysed by alcohol dehydrogenase, propanol-preferring: adh (NCAV_0201), adhP (NCAV_1789).
  (2-Naphthyl)methanol => 2-Naphthaldehyde. (2-Naphthyl)methanol + NAD+ <=> 2-Naphthaldehyde + NADH + H+ (R06927, EC 1.1.1.1). Catalysed by alcohol dehydrogenase, propanol-preferring: adh, adhP.

Name of this pathway: Degradation of aromatic compounds - Candidatus Nitrosocaldus cavascurensis
KEGG pathway ncv01220
Class: Pathway map
